SRR9206035.asm1 (Gibbons-Lab/2021_microbiome_course_data): Transport, Inner Membrane
Organism: an organism or community that the file does not name
159 reactions and 48 genes.
The model file names no subsystems; reactions are grouped by the subsystem or pathway that their identifiers have in BiGG, VMH, KEGG or MetaCyc, so a group may be only a fragment of its pathway.

- 1,2-Diacyl-sn-glycerol (ditetradecanoyl, n-C14:0) [periplasm] -> 1,2-Diacyl-sn-glycerol (ditetradecanoyl, n-C14:0) [cytosol]. 1,2 diacylglycerol transport via flipping (periplasm to cytoplasm, n-C14:0), no gene assigned.
- 1,2-Diacyl-sn-glycerol (dihexadecanoyl, n-C16:0) [periplasm] -> 1,2-Diacyl-sn-glycerol (dihexadecanoyl, n-C16:0) [cytosol]. 1,2 diacylglycerol transport via flipping (periplasm to cytoplasm, n-C16:0), no gene assigned.
- 1,2-Diacyl-sn-glycerol (dioctadecanoyl, n-C18:0) [periplasm] -> 1,2-Diacyl-sn-glycerol (dioctadecanoyl, n-C18:0) [cytosol]. 1,2 diacylglycerol transport via flipping (periplasm to cytoplasm, n-C18:0), no gene assigned.
- 1,2-Diacyl-sn-glycerol (dioctadec-11-enoyl, n-C18:1) [periplasm] -> 1,2-Diacyl-sn-glycerol (dioctadec-11-enoyl, n-C18:1) [cytosol]. 1,2 diacylglycerol transport via flipping (periplasm to cytoplasm, n-C18:1), no gene assigned.
- 1,4-alpha-D-glucan [periplasm] + ATP [cytosol] + H2O [cytosol] -> 1,4-alpha-D-glucan [cytosol] + ADP [cytosol] + H+ [cytosol] + Phosphate [cytosol]. 1,4-alpha-D-glucan transport via ABC system (periplasm), no gene assigned.
- 2-tetradec-7-enoyl-sn-glycerol 3-phosphate [periplasm] -> 2-tetradec-7-enoyl-sn-glycerol 3-phosphate [cytosol]. 2-Acyl-sn-glycero-3-phosphatidate (n-C14:1) transporter via facilitated diffusion (periplasm), no gene assigned.
- 2-Acyl-sn-glycero-3-phosphoethanolamine (n-C12:0) [periplasm] -> 2-Acyl-sn-glycero-3-phosphoethanolamine (n-C12:0) [cytosol]. 2-Acyl-sn-glycero-3-phosphoethanolamine (n-C12:0) transporter via facilitated diffusion (periplasm), no gene assigned.
- 2-Acyl-sn-glycero-3-phosphoethanolamine (n-C14:0) [periplasm] -> 2-Acyl-sn-glycero-3-phosphoethanolamine (n-C14:0) [cytosol]. 2-Acyl-sn-glycero-3-phosphoethanolamine (n-C14:0) transporter via facilitated diffusion (periplasm), no gene assigned.
- 2-Acyl-sn-glycero-3-phosphoethanolamine (n-C14:1) [periplasm] -> 2-Acyl-sn-glycero-3-phosphoethanolamine (n-C14:1) [cytosol]. 2-Acyl-sn-glycero-3-phosphoethanolamine (n-C14:1) transporter via facilitated diffusion (periplasm), no gene assigned.
- 2-Acyl-sn-glycero-3-phosphoethanolamine (n-C16:0) [periplasm] -> 2-Acyl-sn-glycero-3-phosphoethanolamine (n-C16:0) [cytosol]. 2-Acyl-sn-glycero-3-phosphoethanolamine (n-C16:0) transporter via facilitated diffusion (periplasm), encoded by k141_32_158.
- 2-Acyl-sn-glycero-3-phosphoethanolamine (n-C16:1) [periplasm] -> 2-Acyl-sn-glycero-3-phosphoethanolamine (n-C16:1) [cytosol]. 2-Acyl-sn-glycero-3-phosphoethanolamine (n-C16:1) transporter via facilitated diffusion (periplasm), encoded by k141_32_158.
- 2-Acyl-sn-glycero-3-phosphoethanolamine (n-C18:0) [periplasm] -> 2-Acyl-sn-glycero-3-phosphoethanolamine (n-C18:0) [cytosol]. 2-Acyl-sn-glycero-3-phosphoethanolamine (n-C18:0) transporter via facilitated diffusion (periplasm), encoded by k141_32_158.
- 2-Acyl-sn-glycero-3-phosphoethanolamine (n-C18:1) [periplasm] -> 2-Acyl-sn-glycero-3-phosphoethanolamine (n-C18:1) [cytosol]. 2-Acyl-sn-glycero-3-phosphoethanolamine (n-C18:1) transporter via facilitated diffusion (periplasm), encoded by k141_32_158.
- 2-Acyl-sn-glycero-3-phosphoglycerol (n-C12:0) [periplasm] -> 2-Acyl-sn-glycero-3-phosphoglycerol (n-C12:0) [cytosol]. 2-Acyl-sn-glycero-3-phosphoglycerol (n-C12:0) transporter via facilitated diffusion (periplasm), no gene assigned.
- 2-Acyl-sn-glycero-3-phosphoglycerol (n-C14:1) [periplasm] -> 2-Acyl-sn-glycero-3-phosphoglycerol (n-C14:1) [cytosol]. 2-Acyl-sn-glycero-3-phosphoglycerol (n-C14:1) transporter via facilitated diffusion (periplasm), no gene assigned.
- 2-Acyl-sn-glycero-3-phosphoglycerol (n-C16:0) [periplasm] -> 2-Acyl-sn-glycero-3-phosphoglycerol (n-C16:0) [cytosol]. 2-Acyl-sn-glycero-3-phosphoglycerol (n-C16:0) transporter via facilitated diffusion (periplasm), encoded by k141_32_158.
- 2-Acyl-sn-glycero-3-phosphoglycerol (n-C16:1) [periplasm] -> 2-Acyl-sn-glycero-3-phosphoglycerol (n-C16:1) [cytosol]. 2-Acyl-sn-glycero-3-phosphoglycerol (n-C16:1) transporter via facilitated diffusion (periplasm), encoded by k141_32_158.
- 2-Acyl-sn-glycero-3-phosphoglycerol (n-C18:0) [periplasm] -> 2-Acyl-sn-glycero-3-phosphoglycerol (n-C18:0) [cytosol]. 2-Acyl-sn-glycero-3-phosphoglycerol (n-C18:0) transporter via facilitated diffusion (periplasm), encoded by k141_32_158.
- 2-Acyl-sn-glycero-3-phosphoglycerol (n-C18:1) [periplasm] -> 2-Acyl-sn-glycero-3-phosphoglycerol (n-C18:1) [cytosol]. 2-Acyl-sn-glycero-3-phosphoglycerol (n-C18:1) transporter via facilitated diffusion (periplasm), encoded by k141_32_158.
- D-Glycerate 2-phosphate [periplasm] + Phosphate [cytosol] -> D-Glycerate 2-phosphate [cytosol] + Phosphate [periplasm]. D Glycerate 2 phosphate phosphate antiporter periplasm, encoded by k141_33_156.
- 3-Phospho-D-glycerate [periplasm] + Phosphate [cytosol] -> 3-Phospho-D-glycerate [cytosol] + Phosphate [periplasm]. 3 Phospho D glycerate phosphate antiporter periplasm, encoded by k141_33_156.
- Adenosine [periplasm] + H+ [periplasm] -> Adenosine [cytosol] + H+ [cytosol]. Adenosine transport in via proton symport (periplasm), encoded by k141_65_31.
- D-Alanyl-D-alanine [periplasm] + ATP [cytosol] + H2O [cytosol] -> ADP [cytosol] + D-Alanyl-D-alanine [cytosol] + H+ [cytosol] + Phosphate [cytosol]. D-alanyl-D-alanine (DalaDala) transport via ABC system (periplasm), encoded by k141_25_347.
- L-Alanine [periplasm] + ATP [cytosol] + H2O [cytosol] -> ADP [cytosol] + L-Alanine [cytosol] + H+ [cytosol] + Phosphate [cytosol]. L-alanine transport via ABC system (periplasm), encoded by k141_10_19 or (k141_10_19 and k141_62_179).
- L-Alanine [periplasm] + Sodium [periplasm] -> L-Alanine [cytosol] + Sodium [cytosol]. L-alanine transport in via sodium symport (periplasm), encoded by k141_25_87.
- Ampicillin [periplasm] -> Ampicillin [cytosol]. Ampicilin transport  periplasm, no gene assigned.
- L-Aspartate [periplasm] + ATP [cytosol] + H2O [cytosol] -> ADP [cytosol] + L-Aspartate [cytosol] + H+ [cytosol] + Phosphate [cytosol]. L-aspartate transport via ABC system (periplasm) (EC 3.6.3.21), encoded by k141_45_34 or k141_49_161.
- L-Aspartate [periplasm] <-> L-Aspartate [cytosol]. L-aspartate uptake via facillitated diffusion, encoded by k141_63_55.
- ATP [cytosol] + Calcium [periplasm] + H2O [cytosol] -> ADP [cytosol] + Calcium [cytosol] + H+ [cytosol] + Phosphate [cytosol]. Calcium transport via ABC system (periplasm) (EC 3.6.3.8), encoded by k141_22_214.
- Cadmium [cytosol] + H+ [periplasm] + Potassium [periplasm] -> Cadmium [periplasm] + H+ [cytosol] + Potassium [cytosol]. Cadmium (Cd+2) transport out via proton antiport (periplasm), encoded by k141_21_241 or k141_26_71 or (k141_21_241 and k141_32_447) or (k141_26_71 and k141_32_447).
- ATP [cytosol] + Cys Gly [periplasm] + H2O [cytosol] -> ADP [cytosol] + Cys Gly [cytosol] + H+ [cytosol] + Phosphate [cytosol]. L-Cysteinylglycine (Cys-Gly) transport via ABC system (periplasm), encoded by k141_25_347.
- ATP [cytosol] + Choline [periplasm] + H2O [cytosol] -> ADP [cytosol] + Choline [cytosol] + H+ [cytosol] + Phosphate [cytosol]. Choline transport via ABC system (periplasm), encoded by k141_32_77 or k141_45_34.
- Chloramphenicol [periplasm] -> Chloramphenicol [cytosol]. Chloramphenicol transport via diffusion  periplasm to cytosol, no gene assigned.
- CO2 [periplasm] <-> CO2 [cytosol]. CO2 transporter via diffusion (periplasm), spontaneous (no gene).
- Co2+ [cytosol] + H+ [periplasm] + Potassium [periplasm] -> Co2+ [periplasm] + H+ [cytosol] + Potassium [cytosol]. Cobalt transport out via proton antiporter (periplasm), encoded by k141_21_241 or k141_26_71 or (k141_21_241 and k141_32_447) or (k141_26_71 and k141_32_447).
- ATP [cytosol] + Copper [periplasm] + H2O [cytosol] -> ADP [cytosol] + Copper [cytosol] + H+ [cytosol] + Phosphate [cytosol]. Copper transport via ABC system (periplasm) (EC 3.6.3.4), encoded by k141_26_93 or (k141_62_142 and k141_62_202).
- Cytidine [periplasm] + H+ [periplasm] -> Cytidine [cytosol] + H+ [cytosol]. Cytidine transport in via proton symport (periplasm), encoded by k141_65_31.
- Deoxyadenosine [periplasm] + H+ [periplasm] -> Deoxyadenosine [cytosol] + H+ [cytosol]. Deoxyadenosine transport in via proton symport (periplasm), encoded by k141_65_31.
- D-Alanine [periplasm] + ATP [cytosol] + H2O [cytosol] -> ADP [cytosol] + D-Alanine [cytosol] + H+ [cytosol] + Phosphate [cytosol]. D-alanine transport via ABC peptide transporter, encoded by k141_10_19 and k141_33_148.
- Deoxycytidine [periplasm] + H+ [periplasm] -> Deoxycytidine [cytosol] + H+ [cytosol]. Deoxycytidine transport in via proton symport (periplasm), encoded by k141_65_31.
- Deoxyguanosine [periplasm] + H+ [periplasm] -> Deoxyguanosine [cytosol] + H+ [cytosol]. Deoxyguanosine transport in via proton symport (periplasm), encoded by k141_65_31.
- Deoxyinosine [periplasm] + H+ [periplasm] -> Deoxyinosine [cytosol] + H+ [cytosol]. Deoxyinosine transport in via proton symport (periplasm), encoded by k141_65_31.
- Deoxyuridine [periplasm] + H+ [periplasm] -> Deoxyuridine [cytosol] + H+ [cytosol]. Deoxyuridine transport in via proton symport (periplasm), encoded by k141_65_31.
- D-Fructose 6-phosphate [periplasm] + 2 Phosphate [cytosol] -> D-Fructose 6-phosphate [cytosol] + 2 Phosphate [periplasm]. Fructose-6-phosphate transport via phosphate antiport (periplasm), encoded by k141_33_156.
- ATP [cytosol] + CoA [cytosol] + H+ [periplasm] + Pentanoate [periplasm] -> AMP [cytosol] + H+ [cytosol] + Diphosphate [cytosol] + Pentanoyl-CoA [cytosol]. Fatty-acid--CoA ligase (pentanoate / valerate transport via vectoral Co-A coupling), encoded by k141_22_173 or k141_62_73.
- Formaldehyde [periplasm] <-> Formaldehyde [cytosol]. Formaldehyde transport via diffusion (periplasm), spontaneous (no gene).
- Iron (Fe3+) [periplasm] + GTP [cytosol] + H2O [cytosol] -> Iron (Fe3+) [cytosol] + GDP [cytosol] + H+ [cytosol] + Phosphate [cytosol]. Iron (III) transport via ABC system (GTP) (periplasm), encoded by k141_45_44.
- ATP [cytosol] + Enterochelin [cytosol] + H2O [cytosol] -> ADP [cytosol] + Enterochelin [periplasm] + H+ [cytosol] + Phosphate [cytosol]. Enterochelin transport2 via ABC system periplasm, encoded by k141_33_73.
- Fumarate [periplasm] <-> Fumarate [cytosol]. Fumarate transport via diffusion in (periplasm), encoded by k141_63_55.
- D-Glucose 6-phosphate [periplasm] + 2 Phosphate [cytosol] -> D-Glucose 6-phosphate [cytosol] + 2 Phosphate [periplasm]. Glucose-6-phosphate transport via phosphate antiport (periplasm), encoded by k141_33_156.
- D-Galactose [periplasm] + H+ [periplasm] -> D-Galactose [cytosol] + H+ [cytosol]. D-galactose transport in via proton symport (periplasm), encoded by k141_25_59.
- D-Glucosamine 6-phosphate [periplasm] + 2 Phosphate [cytosol] -> D-Glucosamine 6-phosphate [cytosol] + 2 Phosphate [periplasm]. D-Glucosamine 6-phosphate transport via phosphate antiport (periplasm), encoded by k141_33_156.
- D-Glucuronate [periplasm] + H+ [periplasm] -> D-Glucuronate [cytosol] + H+ [cytosol]. D-glucuronate transport via proton symport, reversible (periplasm), encoded by k141_32_176.
- D-Glucose [periplasm] + H+ [periplasm] -> D-Glucose [cytosol] + H+ [cytosol]. D-glucose transport in via proton symport (periplasm), encoded by k141_25_59.
- ATP [cytosol] + L-Glutamine [periplasm] + H2O [cytosol] -> ADP [cytosol] + L-Glutamine [cytosol] + H+ [cytosol] + Phosphate [cytosol]. L-glutamine transport via ABC system (periplasm) (EC 3.6.3.21), encoded by k141_45_34 or k141_49_161.
- ATP [cytosol] + L-Glutamate [periplasm] + H2O [cytosol] -> ADP [cytosol] + L-Glutamate [cytosol] + H+ [cytosol] + Phosphate [cytosol]. L-glutamate transport via ABC system (periplasm) (EC 3.6.3.21), encoded by k141_45_34 or k141_49_161.
- Glycerol 3-phosphate [periplasm] + Phosphate [cytosol] -> Glycerol 3-phosphate [cytosol] + Phosphate [periplasm]. Glycerol-3-phosphate : phosphate antiporter (periplasm), encoded by k141_33_156.
- Glycerol [cytosol] <-> Glycerol [periplasm]. Glycerol transport via channel (periplasm), spontaneous (no gene).
- Guanosine [periplasm] + H+ [periplasm] -> Guanosine [cytosol] + H+ [cytosol]. Guanosine transport in via proton symport (periplasm), encoded by k141_65_31.
- ATP [cytosol] + Reduced glutathione [cytosol] + H2O [cytosol] -> ADP [cytosol] + Reduced glutathione [periplasm] + H+ [cytosol] + Phosphate [cytosol]. Glutathione export via ABC system (cytoplasm to periplasm), encoded by k141_33_73.
- H2O [periplasm] <-> H2O [cytosol]. H2O transport via diffusion (periplasm), spontaneous (no gene).
- Hydrogen [periplasm] <-> Hydrogen [cytosol]. Hydrogen transport diffusion (periplasm), spontaneous (no gene).
- Mercury charged 2 [periplasm] -> Mercury charged 2 [cytosol]. Mercury  Hg2  transport via diffusion  periplasm to cytoplasm, no gene assigned.
- ATP [cytosol] + H2O [cytosol] + Potassium [periplasm] -> ADP [cytosol] + H+ [periplasm] + Potassium [cytosol] + Phosphate [cytosol]. H+/K+ gastric/non-gastric P-ATPase and ABC ATPase (periplasm) (EC 3.6.3.10, 3.6.3.12), encoded by k141_25_51 and k141_25_52 and k141_25_53.
- ATP [cytosol] + H2O [cytosol] + L-Isoleucine [periplasm] -> ADP [cytosol] + H+ [cytosol] + L-Isoleucine [cytosol] + Phosphate [cytosol]. L-isoleucine transport via ABC system (periplasm), encoded by k141_10_19 or k141_49_161 or k141_62_179 or (k141_10_19 and k141_33_148) or (k141_10_19 and k141_62_179).
- H+ [periplasm] + Indole [periplasm] -> H+ [cytosol] + Indole [cytosol]. Indole transport via proton symport, irreversible (periplasm), encoded by k141_45_47 or k141_62_119 or (k141_26_71 and k141_45_47) or (k141_26_71 and k141_62_119).
- H+ [periplasm] + Inosine [periplasm] -> H+ [cytosol] + Inosine [cytosol]. Inosine transport in via proton symport (periplasm), encoded by k141_65_31.
- H+ [periplasm] + Lactose [cytosol] -> H+ [cytosol] + Lactose [periplasm]. Lactose transport via proton aniport (periplasm), encoded by k141_49_169.
- ATP [cytosol] + H2O [cytosol] + L-Leucine [periplasm] -> ADP [cytosol] + H+ [cytosol] + L-Leucine [cytosol] + Phosphate [cytosol]. L-leucine transport via ABC system (periplasm), encoded by k141_10_19 or k141_49_161 or k141_62_179 or (k141_10_19 and k141_33_148) or (k141_10_19 and k141_62_179).
- ATP [cytosol] + H2O [cytosol] + L-Lysine [periplasm] -> ADP [cytosol] + H+ [cytosol] + L-Lysine [cytosol] + Phosphate [cytosol]. L-lysine transport via ABC system (periplasm) (EC 3.6.3.21), encoded by k141_49_161.
- H+ [periplasm] + L-Lyxose [periplasm] -> H+ [cytosol] + L-Lyxose [cytosol]. L-Lyxose transport via proton symport (periplasm), encoded by k141_32_214.
- D-Mannose 6-phosphate [periplasm] + 2 Phosphate [cytosol] -> D-Mannose 6-phosphate [cytosol] + 2 Phosphate [periplasm]. Mannose-6-phosphate transport via phosphate antiport (periplasm), encoded by k141_33_156.
- Methanol [periplasm] <-> Methanol [cytosol]. Methanol reversible transport via diffusion (periplasm), spontaneous (no gene).
- ATP [cytosol] + H2O [cytosol] + L-Methionine [periplasm] -> ADP [cytosol] + H+ [cytosol] + L-Methionine [cytosol] + Phosphate [cytosol]. L-methionine transport via ABC system (periplasm), encoded by k141_21_202 or k141_32_8 or k141_49_161.
- H+ [periplasm] + Magnesium [periplasm] -> H+ [cytosol] + Magnesium [cytosol]. Magnesium transport in via proton symport (periplasm), encoded by k141_32_34.
- H+ [periplasm] + Manganese [periplasm] -> H+ [cytosol] + Manganese [cytosol]. Manganese (Mn+2) transport in via proton symport (periplasm), encoded by k141_62_202 or k141_63_90.
- M-Xylene [periplasm] <-> M-Xylene [cytosol]. Passive diffusion, no gene assigned.
- H+ [periplasm] + Ammonium [cytosol] -> H+ [cytosol] + Ammonium [periplasm]. Ammonia transport out via proton antiport, encoded by k141_29_14.
- H+ [periplasm] + Potassium [periplasm] + Nickel [cytosol] -> H+ [cytosol] + Potassium [cytosol] + Nickel [periplasm]. Nickel transport out via antiport (periplasm), encoded by k141_21_241 or k141_26_71 or (k141_21_241 and k141_32_447) or (k141_26_71 and k141_32_447).
- ATP [cytosol] + H2O [cytosol] + 1,2-didodecanoyl-sn-glycerol 3-phosphate [cytosol] -> ADP [cytosol] + H+ [cytosol] + 1,2-didodecanoyl-sn-glycerol 3-phosphate [periplasm] + Phosphate [cytosol]. Phosphatidate transport via ABC system (n-C12:0, periplasm), encoded by k141_33_73.
- ATP [cytosol] + H2O [cytosol] + 1,2-ditetradecanoyl-sn-glycerol 3-phosphate [cytosol] -> ADP [cytosol] + H+ [cytosol] + 1,2-ditetradecanoyl-sn-glycerol 3-phosphate [periplasm] + Phosphate [cytosol]. Phosphatidate transport via ABC system (n-C14:0, periplasm), encoded by k141_33_73.
- ATP [cytosol] + H2O [cytosol] + 1,2-ditetradec-7-enoyl-sn-glycerol 3-phosphate [cytosol] -> ADP [cytosol] + H+ [cytosol] + 1,2-ditetradec-7-enoyl-sn-glycerol 3-phosphate [periplasm] + Phosphate [cytosol]. Phosphatidate transport via ABC system (n-C14:1, periplasm), encoded by k141_33_73.
- ATP [cytosol] + H2O [cytosol] + 1,2-dihexadecanoyl-sn-glycerol 3-phosphate [cytosol] -> ADP [cytosol] + H+ [cytosol] + 1,2-dihexadecanoyl-sn-glycerol 3-phosphate [periplasm] + Phosphate [cytosol]. Phosphatidate transport via ABC system (n-C16:0, periplasm), encoded by k141_33_73.
- ATP [cytosol] + H2O [cytosol] + 1,2-dihexadec-9-enoyl-sn-glycerol 3-phosphate [cytosol] -> ADP [cytosol] + H+ [cytosol] + 1,2-dihexadec-9-enoyl-sn-glycerol 3-phosphate [periplasm] + Phosphate [cytosol]. Phosphatidate transport via ABC system (n-C16:1, periplasm), encoded by k141_33_73.
- ATP [cytosol] + H2O [cytosol] + 1,2-dioctadecanoyl-sn-glycerol 3-phosphate [cytosol] -> ADP [cytosol] + H+ [cytosol] + 1,2-dioctadecanoyl-sn-glycerol 3-phosphate [periplasm] + Phosphate [cytosol]. Phosphatidate transport via ABC system (n-C18:0, periplasm), encoded by k141_33_73.
- ATP [cytosol] + H2O [cytosol] + 1,2-dioctadec-11-enoyl-sn-glycerol 3-phosphate [cytosol] -> ADP [cytosol] + H+ [cytosol] + 1,2-dioctadec-11-enoyl-sn-glycerol 3-phosphate [periplasm] + Phosphate [cytosol]. Phosphatidate transport via ABC system (n-C18:1, periplasm), encoded by k141_33_73.
- ATP [cytosol] + H2O [cytosol] + Phosphatidylethanolamine (didodecanoyl, n-C12:0) [cytosol] -> ADP [cytosol] + H+ [cytosol] + Phosphatidylethanolamine (didodecanoyl, n-C12:0) [periplasm] + Phosphate [cytosol]. Phosphatidylethanolamine transport via ABC system (n-C12:0, periplasm), encoded by k141_33_73.
- ATP [cytosol] + H2O [cytosol] + Phosphatidylethanolamine (ditetradecanoyl, n-C14:0) [cytosol] -> ADP [cytosol] + H+ [cytosol] + Phosphatidylethanolamine (ditetradecanoyl, n-C14:0) [periplasm] + Phosphate [cytosol]. Phosphatidylethanolamine transport via ABC system (n-C14:0, periplasm), encoded by k141_33_73.
- ATP [cytosol] + H2O [cytosol] + Phosphatidylethanolamine (ditetradec-7-enoyl, n-C14:1) [cytosol] -> ADP [cytosol] + H+ [cytosol] + Phosphatidylethanolamine (ditetradec-7-enoyl, n-C14:1) [periplasm] + Phosphate [cytosol]. Phosphatidylethanolamine transport via ABC system (n-C14:1, periplasm), encoded by k141_33_73.
- ATP [cytosol] + H2O [cytosol] + Phosphatidylethanolamine (dihexadecanoyl, n-C16:0) [cytosol] -> ADP [cytosol] + H+ [cytosol] + Phosphatidylethanolamine (dihexadecanoyl, n-C16:0) [periplasm] + Phosphate [cytosol]. Phosphatidylethanolamine transport via ABC system (n-C16:0, periplasm), encoded by k141_33_73.
- ATP [cytosol] + H2O [cytosol] + Phosphatidylethanolamine (dihexadec-9enoyl, n-C16:1) [cytosol] -> ADP [cytosol] + H+ [cytosol] + Phosphatidylethanolamine (dihexadec-9enoyl, n-C16:1) [periplasm] + Phosphate [cytosol]. Phosphatidylethanolamine transport via ABC system (n-C16:1, periplasm), encoded by k141_33_73.
- ATP [cytosol] + H2O [cytosol] + Phosphatidylethanolamine (dioctadecanoyl, n-C18:0) [cytosol] -> ADP [cytosol] + H+ [cytosol] + Phosphatidylethanolamine (dioctadecanoyl, n-C18:0) [periplasm] + Phosphate [cytosol]. Phosphatidylethanolamine transport via ABC system (n-C18:0, periplasm), encoded by k141_33_73.
- ATP [cytosol] + H2O [cytosol] + Phosphatidylethanolamine (dioctadec-11-enoyl, n-C18:1) [cytosol] -> ADP [cytosol] + H+ [cytosol] + Phosphatidylethanolamine (dioctadec-11-enoyl, n-C18:1) [periplasm] + Phosphate [cytosol]. Phosphatidylethanolamine transport via ABC system (n-C18:1, periplasm), encoded by k141_33_73.
- Phosphoenolpyruvate [periplasm] + Phosphate [cytosol] -> Phosphoenolpyruvate [cytosol] + Phosphate [periplasm]. Phosphoenolpyruvate phosphate antiporter periplasm, encoded by k141_33_156.
- N-Acetyl-D-glucosamine [periplasm] + Phosphoenolpyruvate [cytosol] -> N-Acetyl-D-glucosamine 6-phosphate [cytosol] + Pyruvate [cytosol]. N-Acetyl-D-glucosamine transport via PEP:Pyr PTS  (periplasm), encoded by k141_45_61 or (k141_45_61 and k141_45_62).
- N-Acetylmuramate [periplasm] + Phosphoenolpyruvate [cytosol] -> N-acetylmuramate 6-phosphate [cytosol] + Pyruvate [cytosol]. N-acetylmuramate transport via PEP:Pyr PTS (periplasm), encoded by k141_45_61 and k141_45_62.
- Cellobiose [extracellular space] + Phosphoenolpyruvate [cytosol] -> 6-Phospho-beta-D-glucosyl-(1,4)-D-glucose [cytosol] + Pyruvate [cytosol]. Cellobiose transport via PEPPyr PTS, encoded by k141_45_62 or (k141_45_61 and k141_45_62).
- D-Fructose [periplasm] + Phosphoenolpyruvate [cytosol] -> D-Fructose 6-phosphate [cytosol] + Pyruvate [cytosol]. Fructose transport via PEP:Pyr PTS (f6p generating) (periplasm), encoded by k141_45_61 or (k141_45_61 and k141_45_62).
- D-Fructose [periplasm] + Phosphoenolpyruvate [cytosol] -> D-Fructose 1-phosphate [cytosol] + Pyruvate [cytosol]. D-fructose transport via PEP:Pyr PTS (periplasm), encoded by k141_45_62 or (k141_45_60 and k141_45_61) or (k141_45_60 and k141_45_61 and k141_45_62).
- D-Glucose [periplasm] + Phosphoenolpyruvate [cytosol] -> D-Glucose 6-phosphate [cytosol] + Pyruvate [cytosol]. D-glucose transport via PEP:Pyr PTS (periplasm), encoded by k141_45_61 or (k141_45_61 and k141_45_62).
- D-Mannitol [periplasm] + Phosphoenolpyruvate [cytosol] -> D-Mannitol 1-phosphate [cytosol] + Pyruvate [cytosol]. Mannitol transport via PEP:Pyr PTS (periplasm), encoded by (k141_45_60 and k141_45_61) or (k141_45_61 and k141_45_62) or (k141_45_60 and k141_45_61 and k141_45_62).
- ATP [cytosol] + H2O [cytosol] + Phosphatidylglycerol (didodecanoyl, n-C12:0) [cytosol] -> ADP [cytosol] + H+ [cytosol] + Phosphatidylglycerol (didodecanoyl, n-C12:0) [periplasm] + Phosphate [cytosol]. Phosphatidylglycerol transport via ABC system (n-C12:0, periplasm), encoded by k141_33_73.
- ATP [cytosol] + H2O [cytosol] + Phosphatidylglycerol (ditetradecanoyl, n-C14:0) [cytosol] -> ADP [cytosol] + H+ [cytosol] + Phosphatidylglycerol (ditetradecanoyl, n-C14:0) [periplasm] + Phosphate [cytosol]. Phosphatidylglycerol transport via ABC system (n-C14:0, periplasm), encoded by k141_33_73.
- ATP [cytosol] + H2O [cytosol] + Phosphatidylglycerol (ditetradec-7-enoyl, n-C14:1) [cytosol] -> ADP [cytosol] + H+ [cytosol] + Phosphatidylglycerol (ditetradec-7-enoyl, n-C14:1) [periplasm] + Phosphate [cytosol]. Phosphatidylglycerol transport via ABC system (n-C14:1, periplasm), encoded by k141_33_73.
- ATP [cytosol] + H2O [cytosol] + Phosphatidylglycerol (dihexadecanoyl, n-C16:0) [cytosol] -> ADP [cytosol] + H+ [cytosol] + Phosphatidylglycerol (dihexadecanoyl, n-C16:0) [periplasm] + Phosphate [cytosol]. Phosphatidylglycerol transport via ABC system (n-C16:0, periplasm), encoded by k141_33_73.
- ATP [cytosol] + H2O [cytosol] + Phosphatidylglycerol (dihexadec-9-enoyl, n-C16:1) [cytosol] -> ADP [cytosol] + H+ [cytosol] + Phosphatidylglycerol (dihexadec-9-enoyl, n-C16:1) [periplasm] + Phosphate [cytosol]. Phosphatidylglycerol transport via ABC system (n-C16:1, periplasm), encoded by k141_33_73.
- ATP [cytosol] + H2O [cytosol] + Phosphatidylglycerol (dioctadecanoyl, n-C18:0) [cytosol] -> ADP [cytosol] + H+ [cytosol] + Phosphatidylglycerol (dioctadecanoyl, n-C18:0) [periplasm] + Phosphate [cytosol]. Phosphatidylglycerol transport via ABC system (n-C18:0, periplasm), encoded by k141_33_73.
- ATP [cytosol] + H2O [cytosol] + Phosphatidylglycerol (dioctadec-11-enoyl, n-C18:1) [cytosol] -> ADP [cytosol] + H+ [cytosol] + Phosphatidylglycerol (dioctadec-11-enoyl, n-C18:1) [periplasm] + Phosphate [cytosol]. Phosphatidylglycerol transport via ABC system (n-C18:1, periplasm), encoded by k141_33_73.
- ATP [cytosol] + H2O [cytosol] + Phosphatidylglycerophosphate (didodecanoyl, n-C12:0) [cytosol] -> ADP [cytosol] + H+ [cytosol] + Phosphatidylglycerophosphate (didodecanoyl, n-C12:0) [periplasm] + Phosphate [cytosol]. Phosphatidylglycerophosphate transport via ABC system (n-C12:0, periplasm), encoded by k141_33_73.
- ATP [cytosol] + H2O [cytosol] + Phosphatidylglycerophosphate (ditetradecanoyl, n-C14:0) [cytosol] -> ADP [cytosol] + H+ [cytosol] + Phosphatidylglycerophosphate (ditetradecanoyl, n-C14:0) [periplasm] + Phosphate [cytosol]. Phosphatidylglycerophosphate transport via ABC system (n-C14:0, periplasm), encoded by k141_33_73.
- ATP [cytosol] + H2O [cytosol] + Phosphatidylglycerophosphate (ditetradec-7-enoyl, n-C14:1) [cytosol] -> ADP [cytosol] + H+ [cytosol] + Phosphatidylglycerophosphate (ditetradec-7-enoyl, n-C14:1) [periplasm] + Phosphate [cytosol]. Phosphatidylglycerophosphate transport via ABC system (n-C14:1, periplasm), encoded by k141_33_73.
- ATP [cytosol] + H2O [cytosol] + Phosphatidylglycerophosphate (dihexadecanoyl, n-C16:0) [cytosol] -> ADP [cytosol] + H+ [cytosol] + Phosphatidylglycerophosphate (dihexadecanoyl, n-C16:0) [periplasm] + Phosphate [cytosol]. Phosphatidylglycerophosphate transport via ABC system (n-C16:0, periplasm), encoded by k141_33_73.
- ATP [cytosol] + H2O [cytosol] + Phosphatidylglycerophosphate (dihexadec-9-enoyl, n-C16:1) [cytosol] -> ADP [cytosol] + H+ [cytosol] + Phosphatidylglycerophosphate (dihexadec-9-enoyl, n-C16:1) [periplasm] + Phosphate [cytosol]. Phosphatidylglycerophosphate transport via ABC system (n-C16:1, periplasm), encoded by k141_33_73.
- ATP [cytosol] + H2O [cytosol] + Phosphatidylglycerophosphate (dioctadecanoyl, n-C18:0) [cytosol] -> ADP [cytosol] + H+ [cytosol] + Phosphatidylglycerophosphate (dioctadecanoyl, n-C18:0) [periplasm] + Phosphate [cytosol]. Phosphatidylglycerophosphate transport via ABC system (n-C18:0, periplasm), encoded by k141_33_73.
- ATP [cytosol] + H2O [cytosol] + Phosphatidylglycerophosphate (dioctadec-11-enoyl, n-C18:1) [cytosol] -> ADP [cytosol] + H+ [cytosol] + Phosphatidylglycerophosphate (dioctadec-11-enoyl, n-C18:1) [periplasm] + Phosphate [cytosol]. Phosphatidylglycerophosphate transport via ABC system (n-C18:1, periplasm), encoded by k141_33_73.
- ATP [cytosol] + H2O [cytosol] + Protoheme [periplasm] -> ADP [cytosol] + H+ [cytosol] + Protoheme [cytosol] + Phosphate [cytosol]. Protoheme transport via ABC system  periplasm to cytosol, encoded by k141_25_209.
- 3 Sodium [periplasm] + Phosphate [periplasm] -> 3 Sodium [cytosol] + Phosphate [cytosol]. Phosphate transport in via three Na+ symporter (periplasm), no gene assigned.
- H2O [cytosol] + Diphosphate [cytosol] -> H+ [periplasm] + 2 Phosphate [cytosol]. Inorganic diphosphatase (one proton translocation) (periplasm) (EC 3.6.1.1), encoded by k141_21_46.
- ATP [cytosol] + H2O [cytosol] + L-Prolinylglycine [periplasm] -> ADP [cytosol] + H+ [cytosol] + Phosphate [cytosol] + L-Prolinylglycine [cytosol]. L-Prolinylglycine (Pro-Gly) transport via ABC system (periplasm), encoded by k141_25_347.
- ATP [cytosol] + H2O [cytosol] + Putrescine [periplasm] -> ADP [cytosol] + H+ [cytosol] + Phosphate [cytosol] + Putrescine [cytosol]. Putrescine transport via ABC system (periplasm) (EC 3.6.3.31), encoded by k141_33_152 or k141_45_34.
- P-methyltoluene [periplasm] -> P-methyltoluene [cytosol]. P methyltoluene passive diffusion, no gene assigned.
- 3 Hydroxypentanoic acid [periplasm] <-> 3 Hydroxypentanoic acid [cytosol]. R 3 Hydroxy acid transport diffusion C50   periplasm, no gene assigned.
- H+ [periplasm] + L-Rhamnose [periplasm] -> H+ [cytosol] + L-Rhamnose [cytosol]. L-rhamnose transport via proton symport (periplasm), encoded by k141_32_214.
- ATP [cytosol] + H2O [cytosol] + Salmochelin-S4 [cytosol] -> ADP [cytosol] + H+ [cytosol] + Phosphate [cytosol] + Salmochelin-S4 [periplasm]. Salmochelin S4 transport via ABC system periplasm, encoded by k141_33_73.
- ATP [cytosol] + H2O [cytosol] + Sulfite [periplasm] -> ADP [cytosol] + H+ [cytosol] + Phosphate [cytosol] + Sulfite [cytosol]. Sulfite transport via ABC system (periplasm), encoded by k141_21_202 or k141_25_347.
- ATP [cytosol] + H2O [cytosol] + Spermidine [periplasm] -> ADP [cytosol] + H+ [cytosol] + Phosphate [cytosol] + Spermidine [cytosol]. Spermidine transport via ABC system (periplasm) (EC 3.6.3.31), encoded by k141_45_34.
- Succinate [periplasm] <-> Succinate [cytosol]. Succinate transport via diffusion in (periplasm), encoded by k141_63_55.
- H+ [periplasm] + Thymidine [periplasm] -> H+ [cytosol] + Thymidine [cytosol]. Thymidine transport in via proton symport (periplasm), encoded by k141_65_31.
- ATP [cytosol] + H2O [cytosol] + L-Threonine [periplasm] -> ADP [cytosol] + H+ [cytosol] + Phosphate [cytosol] + L-Threonine [cytosol]. L-threonine transport via ABC system (periplasm), encoded by k141_10_19 or k141_62_179 or (k141_10_19 and k141_62_179).
- 2 4 6 Trinitrotoluene [periplasm] -> 2 4 6 Trinitrotoluene [cytosol]. Trinitrotoluene transport via diffusion  periplasm to cytosol  irreversible, no gene assigned.
- Toluene [periplasm] -> Toluene [cytosol]. Toluene transport via diffusion, no gene assigned.
- H+ [periplasm] + Tetracycline [periplasm] -> H+ [cytosol] + Tetracycline [cytosol]. Tetracycline transport, no gene assigned.
- Urea [periplasm] <-> Urea [cytosol]. Urea transport via facilitate diffusion (periplasm), no gene assigned.
- H+ [periplasm] + Uridine [periplasm] -> H+ [cytosol] + Uridine [cytosol]. Uridine transport in via proton symport (periplasm), encoded by k141_65_31.
- ATP [cytosol] + H2O [cytosol] + L-Valine [periplasm] -> ADP [cytosol] + H+ [cytosol] + Phosphate [cytosol] + L-Valine [cytosol]. L-valine transport via ABC system (periplasm), encoded by k141_10_19 or k141_49_161 or k141_62_179 or (k141_10_19 and k141_33_148) or (k141_10_19 and k141_62_179).
- H+ [periplasm] + Xanthosine [periplasm] -> H+ [cytosol] + Xanthosine [cytosol]. Xanthosine transport via proton symport (periplasm), encoded by k141_65_31.
- H+ [periplasm] + D-Xylose [periplasm] -> H+ [cytosol] + D-Xylose [cytosol]. D-xylose transport in via proton symport (periplasm), encoded by k141_25_59.
- H+ [periplasm] + Potassium [periplasm] + Zinc [cytosol] -> H+ [cytosol] + Potassium [cytosol] + Zinc [periplasm]. Zinc transport out via antiport (periplasm), encoded by k141_21_241 or k141_26_71 or (k141_21_241 and k141_32_447) or (k141_26_71 and k141_32_447).
- L-Arabinose [periplasm] + ATP [cytosol] + H2O [cytosol] -> ADP [cytosol] + L-Arabinose [cytosol] + H+ [cytosol] + Phosphate [cytosol]. L-arabinose transport via ABC system (periplasm) (EC 3.6.3.17), encoded by k141_33_148.
- L-Arabinose [cytosol] + H+ [periplasm] -> L-Arabinose [periplasm] + H+ [cytosol]. L-arabinose transport via proton antiport (periplasm), encoded by k141_49_169.
- L-Arabinose [periplasm] + H+ [periplasm] -> L-Arabinose [cytosol] + H+ [cytosol]. L-arabinose transport via proton symport (periplasm), encoded by k141_25_59 or k141_29_19.
- ATP [cytosol] + Chromate [periplasm] + H2O [cytosol] -> ADP [cytosol] + Chromate [cytosol] + H+ [cytosol] + Phosphate [cytosol]. Chromate transport via ABC system (periplasm), encoded by k141_21_202 or k141_25_347.
- Chromate [cytosol] + H+ [periplasm] -> Chromate [periplasm] + H+ [cytosol]. Chromate transport out via proton antiport (cytoplasm to periplasm), encoded by k141_11_12 and k141_11_13.
- ATP [cytosol] + L-Cysteine [cytosol] + H2O [cytosol] -> ADP [cytosol] + L-Cysteine [periplasm] + H+ [cytosol] + Phosphate [cytosol]. L-cysteine export via ABC system (cytoplasm to periplasm) (EC 3.6.3.21), encoded by k141_33_73.
- ATP [cytosol] + L-Cysteine [periplasm] + H2O [cytosol] -> ADP [cytosol] + L-Cysteine [cytosol] + H+ [cytosol] + Phosphate [cytosol]. L-cysteine uptake via ABC system (periplasm) (EC 3.6.3.21), encoded by k141_32_8.
- L-Cysteine [cytosol] -> L-Cysteine [periplasm]. L-cysteine export via facilitated transport, encoded by k141_21_208.
- D Arabinose [periplasm] + ATP [cytosol] + H2O [cytosol] -> ADP [cytosol] + D Arabinose [cytosol] + H+ [cytosol] + Phosphate [cytosol]. D-arabinose transport via ABC system (periplasm), encoded by k141_33_148.
- D Arabinose [cytosol] + H+ [periplasm] -> D Arabinose [periplasm] + H+ [cytosol]. D-arabinose transport via proton antiport (periplasm), encoded by k141_49_169.
- D Arabinose [periplasm] + H+ [periplasm] -> D Arabinose [cytosol] + H+ [cytosol]. D-arabinose transport via proton symport (periplasm), encoded by k141_25_59 or k141_29_19.
- Fe2+ [periplasm] + GTP [cytosol] + H2O [cytosol] -> Fe2+ [cytosol] + GDP [cytosol] + H+ [cytosol] + Phosphate [cytosol]. Iron (II) transport via ABC system (GTP) (periplasm), encoded by k141_45_44.
- Fe2+ [cytosol] + H+ [periplasm] + Potassium [periplasm] -> Fe2+ [periplasm] + H+ [cytosol] + Potassium [cytosol]. Iron(II) transport out via antiport (periplasm), encoded by k141_21_241 or k141_26_71 or (k141_21_241 and k141_32_447) or (k141_26_71 and k141_32_447).
- Formate [periplasm] + H+ [periplasm] -> Formate [cytosol] + H+ [cytosol]. Formate transport via proton symport (uptake only, periplasm), encoded by k141_21_169.
- Formate [cytosol] -> Formate [periplasm]. Formate transport via diffusion (cytoplasm to periplasm), encoded by k141_21_169.
- ATP [cytosol] + Glycine betaine [periplasm] + H2O [cytosol] -> ADP [cytosol] + Glycine betaine [cytosol] + H+ [cytosol] + Phosphate [cytosol]. Glycine betaine transport via ABC system (periplasm), encoded by k141_10_19 or k141_32_77 or k141_45_34.
- Glycine betaine [cytosol] + H+ [periplasm] -> Glycine betaine [periplasm] + H+ [cytosol]. Glycine betaine transport via proton antiport (periplasm), no gene assigned.
- Glycine [periplasm] + Sodium [periplasm] -> Glycine [cytosol] + Sodium [cytosol]. Glycine transport in via sodium symport (periplasm), encoded by k141_25_87.
- Glycine [cytosol] <-> Glycine [periplasm]. Glycine transport via facillitated diffusion, no gene assigned.
- H+ [periplasm] + Melibiose [periplasm] -> H+ [cytosol] + Melibiose [cytosol]. Melibiose transport in via symport (periplasm), no gene assigned.
- H+ [periplasm] + Melibiose [cytosol] -> H+ [cytosol] + Melibiose [periplasm]. Melibiose transport in via antiport (periplasm), encoded by k141_49_169.